A KEGG organism pathway
Organism: Neisseria meningitidis alpha710 (serogroup B) (Prokaryotes > Bacteria > Betaproteobacteria > Neisseria)
Derived from the reference map by orthology, which does not show that the pathway is active here.

Reactions:
2-Hydroxymuconate <=> gamma-Oxalocrotonate (R03966, EC 5.3.2.6). Catalysed by 4-oxalocrotonate tautomerase: NMBB_1070.
2-Hydroxy-5-methyl-cis,cis-muconate <=> 2-Oxo-5-methyl-cis-muconate (R05389, EC 5.3.2.6). Catalysed by 4-oxalocrotonate tautomerase: NMBB_1070.
Phenol => 4-Hydroxybenzoate. 4-Hydroxybenzoate <=> Phenol + CO2 (R01238, EC 4.1.1.61). Catalysed by flavin prenyltransferase: ubiX (NMBB_2221).
4-Hydroxyphenylacetate => 3,4-Dihydroxyphenylacetate. 4-Hydroxyphenylacetate + Oxygen + NADH + H+ <=> 3,4-Dihydroxyphenylacetate + NAD+ + H2O (R02698, EC 1.14.14.9). Catalysed by flavin reductase (NADH): NMBB_2105.
1-Hydroxymethylnaphthalene => 1-Naphthaldehyde. 1-Hydroxymethylnaphthalene + NAD+ <=> 1-Naphthaldehyde + NADH + H+ (R06917, EC 1.1.1.1). Catalysed by S-(hydroxymethyl)glutathione dehydrogenase / alcohol dehydrogenase: NMBB_1436; alcohol dehydrogenase, propanol-preferring: adhA (NMBB_0595).
(2-Naphthyl)methanol => 2-Naphthaldehyde. (2-Naphthyl)methanol + NAD+ <=> 2-Naphthaldehyde + NADH + H+ (R06927, EC 1.1.1.1). Catalysed by S-(hydroxymethyl)glutathione dehydrogenase / alcohol dehydrogenase: NMBB_1436; alcohol dehydrogenase, propanol-preferring: adhA.

Name of this pathway: Degradation of aromatic compounds - Neisseria meningitidis alpha710 (serogroup B)
KEGG pathway nmp01220
Class: Pathway map
